1249650.3 (emmamglass/Bacterial_Pathogens_GENRE_Database): Lysine biosynthesis
Organism: Ehrlichia chaffeensis str. West Paces
8 reactions and 9 genes.
The model file names no subsystems; reactions are grouped by the subsystem or pathway that their identifiers have in BiGG, VMH, KEGG or MetaCyc, so a group may be only a fragment of its pathway.
The model names genes by KEGG entries, such as hmo:HM1_1592. These are probably homologs, not this organism's own genes.

- Ala-Ala + UDP-N-acetylmuramoyl-L-alanyl-D-gamma-glutamyl-meso-2-6-diaminopimelate + ATP <=> UDP-N-acetylmuramoyl-L-alanyl-D-glutamyl-6-carboxy-L-lysyl-D-alanyl- D-alanine + ADP + Phosphate + H+ in the cytosol. UDP-N-acetylmuramoyl-L-alanyl-D-glutamyl-meso-2,6-diaminopimeloyl-D-alanyl-D-alanine synthetase (EC 6.3.2.10, 6.3.2.15), encoded by hmo:HM1_1592 or halk:CUU95_12670 or net:Neut_0908.
- N-Succinyl-L-2,6-diaminopimelate + H2O <=> LL-2,6-Diaminopimelate + Succinate in the cytosol. N-Succinyl-LL-2,6-diaminoheptanedioate amidohydrolase (EC 3.5.1.18), encoded by echa:ECHHL_0928.
- LL-2,6-Diaminopimelate <=> meso-2,6-Diaminopimelate in the cytosol. DAPE (EC 5.1.1.7), encoded by echj:ECHJAX_1028.
- meso-2,6-Diaminopimelate + H+ => L-Lysine + CO2 in the cytosol. DAP-decarboxylase (EC 4.1.1.20), encoded by ech:ECH_0485.
- tetrahydrodipicolinate + NAD <=> Dihydrodipicolinate + NADH + H+ in the cytosol. (S)-2,3,4,5-tetrahydropyridine-2,6-dicarboxylate:NAD(P)+ oxidoreductase (EC 1.3.1.26), encoded by ech:ECH_0443.
- NADP + tetrahydrodipicolinate <=> NADPH + H+ + Dihydrodipicolinate in the cytosol. (S)-2,3,4,5-tetrahydropyridine-2,6-dicarboxylate:NAD(P)+ oxidoreductase (EC 1.3.1.26), encoded by ech:ECH_0443.
- 2-Oxoglutarate + N-Succinyl-L-2,6-diaminopimelate <=> N-Succinyl-L-2-amino-6-oxopimelate + L-Glutamate in the cytosol. N-Succinyl-L-2,6-Diaminoheptanedioate:2-Oxoglutarate Amino-Transferase (EC 2.6.1.17), encoded by ech:ECH_0886.
- H2O + Succinyl-CoA + tetrahydrodipicolinate <=> N-Succinyl-L-2-amino-6-oxopimelate + CoA in the cytosol. Succinyl-Coa:2,3,4,5-Tetrahydropyridine-2,6-Dicarboxylate N-Succinyltransferase (EC 2.3.1.117), encoded by ech:ECH_0058.

Genes: hmo:HM1_1592, halk:CUU95_12670, net:Neut_0908, ech:ECH_0485, echa:ECHHL_0928, ech:ECH_0443, ech:ECH_0886, ech:ECH_0058, echj:ECHJAX_1028